Cardiolipin Biosynthesis CL(a-15:0/a-15:0/i-16:0/24:0) (SMP0414183)

Organism: Mus musculus
Category: Metabolite Pathway / Metabolic

Summary
Cardiolipin (CL) is an important component of the inner mitochondrial membrane where it constitutes about 20% of the total lipid composition. It is essential for the optimal function of numerous enzymes that are involved in mitochondrial energy metabolism (Wikipedia). Cardiolipin biosynthesis occurs mainly in the mitochondria, but there also exists an alternative synthesis route for CDP-diacylglycerol that takes place in the endoplasmic reticulum. This second route may supplement this pathway. All membrane-localized enzymes are coloured dark green in the image. First, dihydroxyacetone phosphate (or glycerone phosphate) from glycolysis is used by the cytosolic enzyme glycerol-3-phosphate dehydrogenase [NAD(+)] to synthesize sn-glycerol 3-phosphate. Second, the mitochondrial outer membrane enzyme glycerol-3-phosphate acyltransferase esterifies an acyl-group to the sn-1 position of sn-glycerol 3-phosphate to form 1-acyl-sn-glycerol 3-phosphate (lysophosphatidic acid or LPA). Third, the enzyme 1-acyl-sn-glycerol-3-phosphate acyltransferase converts LPA into phosphatidic acid (PA or 1,2-diacyl-sn-glycerol 3-phosphate) by esterifying an acyl-group to the sn-2 position of the glycerol backbone. PA is then transferred to the inner mitochondrial membrane to continue cardiolipin synthesis. Fourth, magnesium-dependent phosphatidate cytidylyltransferase catalyzes the conversion of PA into CDP-diacylglycerol. Fifth, CDP-diacylglycerol--glycerol-3-phosphate 3-phosphatidyltransferase synthesizes phosphatidylglycerophosphate (PGP). Sixth, phosphatidylglycerophosphatase and protein-tyrosine phosphatase dephosphorylates PGP to form phosphatidylglycerol (PG). Last, cardiolipin synthase catalyzes the synthesis of cardiolipin by transferring a phosphatidyl group from a second CDP-diacylglycerol to PG. It requires a divalent metal cation cofactor.

References
PMID 3027100, PMID 3755721, PMID 3015943, PMID 1721057, PMID 16682971, PMID 16141072